sucrose degradation IV (sucrose phosphorylase) in an organism or community that the file does not name
Subsystem of SRR22360844_bin.10 (ParkinsonLab/Chicken_microbiome), a genome-scale metabolic model of an organism or community that the file does not name. It holds 5 reactions and 1 gene.
The model file names no subsystems; reactions are grouped by the subsystem or pathway that their identifiers have in BiGG, VMH, KEGG or MetaCyc, so a group may be only a fragment of its pathway.

reaction | equation | compartment | EC | gene rule | PMID
alpha-D-Glucose 1-phosphate 1,6-phosphomutase | Glucose-1-phosphate <-> D-glucose-6-phosphate | cytosol | 5.4.2.2, 2.7.5.1 | k141_99261_5301_4006 | -
D-Ribose 1,5-phosphomutase | Ribose 1-phosphate <-> ribose-5-phosphate | cytosol | 5.4.2.2, 2.7.5.1 | k141_99261_5301_4006 | -
alpha-D-Hexose 1-phosphate 1,6-phosphomutase | alpha-D-Hexose 1-phosphate <-> alpha-D-Hexose 6-phosphate | cytosol | 5.4.2.2, 2.7.5.1 | k141_99261_5301_4006 | -
alpha-D-glucose 1,6-phosphomutase | Glucose-1-phosphate <-> beta-D-Glucose 6-phosphate | cytosol | 5.4.2.2, 2.7.5.1 | k141_99261_5301_4006 | -
D-Ribose 1,5-phosphomutase | Ribose 1-phosphate <-> alpha-D-Ribose 5-phosphate | cytosol | 5.4.2.2, 2.7.5.1 | k141_99261_5301_4006 | -